# Glutathione metabolism - Escherichia coli O104:H4 2009EL-2071 (EAEC)
KEGG pathway eso00480
Organism: Escherichia coli O104:H4 2009EL-2071 (EAEC) (Prokaryotes > Bacteria > Enterobacteria > Escherichia)
Projected from a reference pathway through KEGG orthologs, so not all of it need apply to this organism.
Class: Metabolism > Metabolism of other amino acids

Glutathione biosynthesis, glutamate => glutathione (module M00118, complete in this genome):
1. L-Glutamate => gamma-L-Glutamyl-L-cysteine. ATP + L-Glutamate + L-Cysteine <=> ADP + Orthophosphate + gamma-L-Glutamyl-L-cysteine (R00894, EC 6.3.2.2). Catalysed by glutamate---cysteine ligase: O3O_19530; glutamate---cysteine ligase / carboxylate-amine ligase: O3O_06585.
2. gamma-L-Glutamyl-L-cysteine => Glutathione. ATP + gamma-L-Glutamyl-L-cysteine + Glycine <=> ADP + Orthophosphate + Glutathione (R00497, EC 6.3.2.3). Catalysed by glutathione synthase: O3O_20935.

Further reactions:
* 5-Oxoproline => L-Glutamate. ATP + 5-Oxoproline + 2 H2O <=> ADP + Orthophosphate + L-Glutamate (R00251, EC 3.5.2.9). Catalysed by 5-oxoprolinase (ATP-hydrolysing) subunit A: O3O_07210; 5-oxoprolinase (ATP-hydrolysing) subunit B: O3O_07200; 5-oxoprolinase (ATP-hydrolysing) subunit C: O3O_07205.
* NADPH + Glutathione disulfide => NADP+ + Glutathione. 2 Glutathione + NADP+ <=> Glutathione disulfide + NADPH + H+ (R00115, EC 1.8.1.7). Catalysed by glutathione reductase (NADPH): O3O_24245.
* Glutathione => Glutathione disulfide. Hydrogen peroxide + 2 Glutathione <=> Glutathione disulfide + 2 H2O (R00274, EC 1.11.1.9). Catalysed by glutathione peroxidase: btuE (O3O_13955).
* Glutathione => Cys-Gly + L-Glutamate. Glutathione + H2O <=> Cys-Gly + L-Glutamate (R00494, EC 3.4.19.13). Catalysed by gamma-glutamyltranspeptidase / glutathione hydrolase: ggt (O3O_23820).
* Cys-Gly => Glycine + L-Cysteine. Cys-Gly + H2O <=> L-Cysteine + Glycine (R00899, EC 3.4.11.1, 3.4.11.2, 3.4.11.23, 3.4.13.-). Catalysed by leucyl aminopeptidase: O3O_03055; aminopeptidase N: pepN (O3O_08615); dipeptidase D: O3O_05100; PepB aminopeptidase: O3O_18850.
* Glutathione + L-Amino acid => (5-L-Glutamyl)-L-amino acid + Cys-Gly. Glutathione + L-Amino acid <=> Cys-Gly + (5-L-Glutamyl)-L-amino acid (R01262, EC 2.3.2.2). Catalysed by gamma-glutamyltranspeptidase / glutathione hydrolase: ggt.
* Spermidine + Glutathione => Glutathionylspermidine. ATP + Glutathione + Spermidine <=> ADP + Orthophosphate + Glutathionylspermidine (R01917, EC 6.3.1.8). Catalysed by glutathionylspermidine amidase/synthetase: O3O_21670.
* Glutathionylspermidine => Spermidine + Glutathione. Glutathionylspermidine + H2O <=> Glutathione + Spermidine (R01918, EC 3.5.1.78). Catalysed by glutathionylspermidine amidase/synthetase: O3O_21670.
* RX + Glutathione => R-S-Glutathione. RX + Glutathione <=> Halide + R-S-Glutathione (R03522, EC 2.5.1.18). Catalysed by glutathione S-transferase: O3O_13580, O3O_08135, O3O_17645.
* R-S-Glutathione => R-S-Cysteinylglycine + L-Glutamate. R-S-Glutathione + H2O <=> R-S-Cysteinylglycine + L-Glutamate (R03916, EC 2.3.2.2). Catalysed by gamma-glutamyltranspeptidase / glutathione hydrolase: ggt.
* R-S-Cysteinylglycine => S-Substituted L-cysteine + Glycine. R-S-Cysteinylglycine + H2O <=> S-Substituted L-cysteine + Glycine (R04951, EC 3.4.11.1, 3.4.11.2, 3.4.11.23, 3.4.13.-). Catalysed by leucyl aminopeptidase: O3O_03055; aminopeptidase N: pepN; dipeptidase D: O3O_05100; PepB aminopeptidase: O3O_18850.
* Glutathione <=> Cys-Gly + 5-Oxoproline (R11861, EC 4.3.2.7). Catalysed by glutathione-specific gamma-glutamylcyclotransferase: O3O_11070.
* NADP+ => NADPH. Isocitrate + NADP+ <=> 2-Oxoglutarate + CO2 + NADPH + H+ (R00267, EC 1.1.1.42). Catalysed by isocitrate dehydrogenase: O3O_10740.
* NADP+ => NADPH. 6-Phospho-D-gluconate + NADP+ <=> D-Ribulose 5-phosphate + CO2 + NADPH + H+ (R01528, EC 1.1.1.44). Catalysed by 6-phosphogluconate dehydrogenase: O3O_16350.
* NADP+ => NADPH. beta-D-Glucose 6-phosphate + NADP+ <=> D-Glucono-1,5-lactone 6-phosphate + NADPH + H+ (R02736, EC 1.1.1.363, 1.1.1.49). Catalysed by glucose-6-phosphate 1-dehydrogenase: O3O_14950.
* L-Ornithine => Putrescine. L-Ornithine <=> Putrescine + CO2 (R00670, EC 4.1.1.17). Catalysed by ornithine decarboxylase: O3O_21030, O3O_07110.
* Putrescine => Spermidine. S-Adenosylmethioninamine + Putrescine <=> 5'-Methylthioadenosine + Spermidine (R01920, EC 2.5.1.16). Catalysed by spermidine synthase: O3O_04425.
* Cadaverine => Aminopropylcadaverine. S-Adenosylmethioninamine + Cadaverine <=> 5'-Methylthioadenosine + Aminopropylcadaverine (R08359, EC 2.5.1.16). Catalysed by spermidine synthase: O3O_04425.

Modules complete in this genome:
* Glutathione biosynthesis, glutamate => glutathione (M00118)
